KBase model GCF_000349845.1: Arginine and proline metabolism
Organism: Pseudomonas sp. ATCC 13867
32 reactions and 46 genes.
The model file names no subsystems; reactions are grouped by the subsystem or pathway that their identifiers have in BiGG, VMH, KEGG or MetaCyc, so a group may be only a fragment of its pathway.

reaction | equation | compartment | EC | gene rule | PMID
trans-4-Hydroxy-L-proline 2-epimerase | trans-4-Hydroxy-L-proline <=> cis-4-Hydroxy-D-proline | cytosol | 5.1.1.8 | H681_RS03800 | -
cis-4-Hydroxy-D-proline:oxygen oxidoreductase (deaminating) | O2 + cis-4-Hydroxy-D-proline => H2O2 + H+ + 1-Pyrroline-4-hydroxy-2-carboxylate | cytosol | 1.4.3.3 | H681_RS03795 | -
1-Pyrroline-4-hydroxy-2-carboxylate aminohydrolase (decyclizing) | NH3 + 2,5-Dioxopentanoate => H2O + H+ + 1-Pyrroline-4-hydroxy-2-carboxylate | cytosol | 3.5.4.22 | H681_RS03735 | -
L-Arginine iminohydrolase | H2O + L-Arginine => NH3 + Citrulline | cytosol | 3.5.3.6 | H681_RS23405 | -
D-Proline:oxygen oxidoreductase (deaminating) | O2 + D-Proline => H2O2 + H+ + 1-Pyrroline-2-carboxylate | cytosol | 1.4.3.3 | H681_RS03795 | -
4-Guanidinobutanamide amidohydrolase | H2O + 4-Guanidinobutanamide => NH3 + 4-Guanidinobutanoate | cytosol | 3.5.1.4 | H681_RS18915 and H681_RS06990 | -
L-arginine carboxy-lyase (agmatine-forming) | L-Arginine + H+ => CO2 + Agmatine | cytosol | 4.1.1.19 | H681_RS21730 | -
Agmatine amidinohydrolase | H2O + Agmatine => Urea + Putrescine | cytosol | 3.5.3.11 | H681_RS21760 | -
Agmatine iminohydrolase | H2O + Agmatine => NH3 + N-Carbamoylputrescine | cytosol | 3.5.3.12 | H681_RS23850 and H681_RS14180 | -
succinyl-CoA:L-arginine N2-succinyltransferase | L-Arginine + Succinyl-CoA => CoA + H+ + N2-Succinyl-L-arginine | cytosol | 2.3.1.109 | H681_RS08605 | -
N2-succinyl-L-arginine iminohydrolase (decarboxylating) | 2 H2O + 2 H+ + N2-Succinyl-L-arginine => CO2 + 2 NH3 + N2-Succinyl-L-ornithine | cytosol | 2.6.1.69, 3.5.3.23 | H681_RS08615 | -
N2-succinyl-L-ornithine:2-oxoglutarate 5-aminotransferase | 2-Oxoglutarate + N2-Succinyl-L-ornithine <=> L-Glutamate + N-Succinyl-L-glutamate 5-semialdehyde | cytosol | 2.6.1.13, 2.6.1.81 | H681_RS08595 | -
ATP:L-glutamate 5-phosphotransferase | ATP + L-Glutamate <=> ADP + L-Glutamyl 5-phosphate | cytosol | 2.7.2.11 | H681_RS04670 | -
L-glutamate-5-semialdehyde:NADP+ 5-oxidoreductase (phosphorylating) | NADPH + H+ + L-Glutamyl 5-phosphate => NADP + Phosphate + L-Glutamate5-semialdehyde | cytosol | 1.2.1.41 | H681_RS03300 | -
L-glutamate 5-semialdehyde dehydratase (spontaneous) | L-Glutamate5-semialdehyde => H2O + H+ + 1-Pyrroline-5-carboxylate | cytosol | - | - | -
Proline dehydrogenase | FAD + L-Proline <=> FADH2 + 1-Pyrroline-5-carboxylate | cytosol | 1.5.99.8 | H681_RS11160 | -
L-Proline:NADP+ 5-oxidoreductase | NADP + L-Proline <=> NADPH + 2 H+ + 1-Pyrroline-5-carboxylate | cytosol | 1.5.1.2 | H681_RS01785 | -
L-Proline:NAD+ 5-oxidoreductase | NAD + L-Proline <=> NADH + 2 H+ + 1-Pyrroline-5-carboxylate | cytosol | 1.5.1.2 | H681_RS01785 | -
L-Glutamate 5-semialdehyde:NAD+ oxidoreductase | H2O + NAD + L-Glutamate5-semialdehyde => NADH + L-Glutamate + 2 H+ | cytosol | 1.2.1.88, 1.5.1.12 | H681_RS11160 | -
Acetyl-CoA:L-glutamate N-acetyltransferase | Acetyl-CoA + L-Glutamate => CoA + H+ + N-Acetyl-L-glutamate | cytosol | 2.3.1.1 | H681_RS05710 and H681_RS23580 | -
N2-Acetyl-L-ornithine:L-glutamate N-acetyltransferase | L-Glutamate + N-Acetylornithine <=> Ornithine + N-Acetyl-L-glutamate | cytosol | 2.3.1.35 | H681_RS05710 | -
L-ornithine ammonia-lyase (cyclizing; L-proline-forming) | Ornithine <=> NH3 + L-Proline | cytosol | 4.3.1.12 | H681_RS19340 and H681_RS00240 and H681_RS22050 | -
N2-Acetyl-L-ornithine amidohydrolase | H2O + N-Acetylornithine <=> Acetate + Ornithine | cytosol | 3.5.1.14, 3.5.1.16 | H681_RS00710 and H681_RS23585 | -
Carbamoyl-phosphate:L-ornithine carbamoyltransferase | Ornithine + Carbamoylphosphate => Phosphate + H+ + Citrulline | cytosol | 2.1.3.3 | H681_RS23410 and H681_RS07100 | -
ATP:N-acetyl-L-glutamate 5-phosphotransferase | ATP + N-Acetyl-L-glutamate <=> ADP + n-acetylglutamyl-phosphate | cytosol | 2.7.2.8 | H681_RS24275 | -
N-acetyl-L-glutamate-5-semialdehyde:NADP+ 5-oxidoreductase (phosphrylating) | NADPH + H+ + n-acetylglutamyl-phosphate => NADP + Phosphate + 2-Acetamido-5-oxopentanoate | cytosol | 1.2.1.38 | H681_RS02655 | -
N-succinyl-L-glutamate amidohydrolase | H2O + N-Succinyl-L-glutamate <=> L-Glutamate + Succinate | cytosol | 3.5.1.96 | H681_RS08625 | -
N-succinyl-L-glutamate 5-semialdehyde:NAD+ oxidoreductase | H2O + NAD + N-Succinyl-L-glutamate 5-semialdehyde => NADH + 2 H+ + N-Succinyl-L-glutamate | cytosol | 1.2.1.-, 1.2.1.71 | H681_RS08610 | -
trans-4-Hydroxy-L-proline:(acceptor) oxidoreductase | FAD + trans-4-Hydroxy-L-proline <=> FADH2 + 3-Hydroxy-L-1-pyrroline-5-carboxylate | cytosol | 1.5.-.- | H681_RS11160 | -
4-Aminobutyraldehyde:NAD+ oxidoreductase | H2O + NADP + 4-Aminobutanal => NADPH + 2 H+ + GABA | cytosol | 1.2.1.3 | H681_RS24745 and H681_RS12345 and H681_RS25030 and H681_RS04080 and H681_RS11565 and H681_RS24230 and H681_RS01640 and H681_RS06395 and H681_RS14090 and H681_RS20280 | -
4-aminobutanal:NAD+ 1-oxidoreductase | H2O + NAD + 4-Aminobutanal => NADH + 2 H+ + GABA | cytosol | 1.2.1.-, 1.2.1.19, 1.2.1.3 | (H681_RS24745 and H681_RS12345 and H681_RS25030 and H681_RS04080 and H681_RS11565 and H681_RS24230 and H681_RS01640 and H681_RS06395 and H681_RS14090 and H681_RS20280) or (H681_RS18620 and H681_RS10410) | -
Urea-1-carboxylate amidohydrolase | H2O + 3 H+ + Allophanate => 2 CO2 + 2 NH3 | cytosol | 3.5.1.54 | H681_RS02285 and H681_RS05175 and H681_RS02290 and H681_RS05170 | -